Model Exported from COBRA Toolbox (hongzhonglu/yeast_GEM_multi_omics_analysis): Transport [c, g]
Organism: Saccharomyces cerevisiae S288C
14 reactions and 2 genes.

reaction | equation | compartment | EC | gene rule | PMID
GDP-mannose antiport | GDP-alpha-D-mannose (s_0743) + GMP (s_0783) => GDP-alpha-D-mannose (s_0744) + GMP (s_0782) | cytoplasm | - | VRG4 [YGL225W] | -
GDP-alpha-D-mannose transport | GDP-alpha-D-mannose (s_0743) <=> GDP-alpha-D-mannose (s_0744) | cytoplasm | - | VRG4 [YGL225W] | -
GDP transport | GDP (s_0740) <=> GDP (s_0739) | cytoplasm | - | - | -
H+ diffusion | H+ (s_0794) <=> H+ (s_0797) | cytoplasm | - | - | -
water diffusion | H2O (s_0803) <=> H2O (s_0806) | cytoplasm | - | - | -
ceramide transport | ceramide backbone (s_3721) => ceramide backbone (s_3722) | cytoplasm | - | - | -
inositol phosphomannosylinositol phosphoceramide transport | inositol phosphomannosylinositol phosphoceramide backbone (s_0859) => inositol phosphomannosylinositol phosphoceramide backbone (s_3723) | cytoplasm | - | - | -
inositol-P-ceramide transport | inositol-P-ceramide backbone (s_0892) => inositol-P-ceramide backbone (s_3724) | cytoplasm | - | - | -
mannosylinositol phosphorylceramide transport | mannosylinositol phosphorylceramide backbone (s_1114) => mannosylinositol phosphorylceramide backbone (s_3725) | cytoplasm | - | - | -
Calcium-transporting ATPase 2 (EC 3.6.3.8) (Golgi Ca(2+)-ATPase) | H2O + Ca(2+) + ATP => H+ + phosphate + Ca(2+) + ADP | cytoplasm | - | PMR1 [YGL167C] | -
phosphate transport | phosphate (s_1322) <=> phosphate (s_1325) | cytoplasm | - | - | -
UDP transport | UDP (s_1538) <=> UDP (s_1539) | cytoplasm | - | - | -
UMP transport | UMP (s_1545) <=> UMP (s_1546) | cytoplasm | - | - | -
UDP-N-acetyl-alpha-D-glucosamine transport | UDP-N-acetyl-alpha-D-glucosamine (s_1544) <=> UDP-N-acetyl-alpha-D-glucosamine (s_4025) | cytoplasm | - | - | -